Cardiolipin Biosynthesis CL(18:0/18:2(9Z,12Z)/16:1(9Z)/22:6(4Z,7Z,10Z,13Z,16Z,19Z)) (SMP0650099)

Organism: Rattus norvegicus
Category: Metabolite Pathway / Metabolic

Description:
Cardiolipin (CL) is an important component of the inner mitochondrial membrane where it constitutes about 20% of the total lipid composition. It is essential for the optimal function of numerous enzymes that are involved in mitochondrial energy metabolism (Wikipedia). Cardiolipin biosynthesis occurs mainly in the mitochondria, but there also exists an alternative synthesis route for CDP-diacylglycerol that takes place in the endoplasmic reticulum. This second route may supplement this pathway. All membrane-localized enzymes are coloured dark green in the image. First, dihydroxyacetone phosphate (or glycerone phosphate) from glycolysis is used by the cytosolic enzyme glycerol-3-phosphate dehydrogenase [NAD(+)] to synthesize sn-glycerol 3-phosphate. Second, the mitochondrial outer membrane enzyme glycerol-3-phosphate acyltransferase esterifies an acyl-group to the sn-1 position of sn-glycerol 3-phosphate to form 1-acyl-sn-glycerol 3-phosphate (lysophosphatidic acid or LPA). Third, the enzyme 1-acyl-sn-glycerol-3-phosphate acyltransferase converts LPA into phosphatidic acid (PA or 1,2-diacyl-sn-glycerol 3-phosphate) by esterifying an acyl-group to the sn-2 position of the glycerol backbone. PA is then transferred to the inner mitochondrial membrane to continue cardiolipin synthesis. Fourth, magnesium-dependent phosphatidate cytidylyltransferase catalyzes the conversion of PA into CDP-diacylglycerol. Fifth, CDP-diacylglycerol--glycerol-3-phosphate 3-phosphatidyltransferase synthesizes phosphatidylglycerophosphate (PGP). Sixth, phosphatidylglycerophosphatase and protein-tyrosine phosphatase dephosphorylates PGP to form phosphatidylglycerol (PG). Last, cardiolipin synthase catalyzes the synthesis of cardiolipin by transferring a phosphatidyl group from a second CDP-diacylglycerol to PG. It requires a divalent metal cation cofactor.